Path2Models BMID000000141078: Glycine, serine and threonine metabolism
Organism: Sanguibacter keddieii (strain ATCC 51767 / DSM 10542 / NCFB 3025 / ST-74)
30 reactions and 52 genes.
The model assigns no subsystems; reactions are grouped by the KEGG pathway of their KEGG reaction, so a group may be only a fragment of its pathway. Arrows are two-way because the pipeline did not curate directions.

reaction | equation | compartment | EC | gene rule | PMID
ATP:L-aspartate 4-phosphotransferase | ATP + L-aspartate(1-) <-> 4-phosphonato-L-aspartic acid(2-) + ADP | intracellular | 2.7.2.4 | Sked_04740 or MetaCyc_GHD3_472_MONOMER | -
L-Aspartate-4-semialdehyde:NADP+ oxidoreductase (phosphorylating) | H(+) + 4-phosphonato-L-aspartic acid(2-) + NADPH <-> L-aspartate 4-semialdehyde + NADP(+) + phosphate | intracellular | 1.2.1.11 | Sked_04750 or MetaCyc_GHD3_473_MONOMER | -
L-Homoserine:NAD+ oxidoreductase | H(+) + NADH(2-) + L-aspartate 4-semialdehyde <-> L-homoserine zwitterion + NAD(+) | intracellular | 1.1.1.3 | Sked_09870 | -
ATP:L-homoserine O-phosphotransferase | H(+) + O-phosphonato-L-homoserine(2-) + ADP <-> ATP + L-homoserine zwitterion | intracellular | 2.7.1.39 | Sked_09890 or MetaCyc_GHD3_773_MONOMER or MetaCyc_GHD3_986_MONOMER or MetaCyc_GHD3_1494_MONOMER or MetaCyc_GHD3_1597_MONOMER | -
L-homoserine:NADP+ oxidoreductase | H(+) + L-aspartate 4-semialdehyde + NADPH <-> L-homoserine zwitterion + NADP(+) | intracellular | 1.1.1.3 | Sked_09870 or MetaCyc_GHD3_984_MONOMER | -
D-Glycerate:NADP+ 2-oxidoreductase | H(+) + 3-hydroxypyruvate + NADPH <-> D-glycerate + NADP(+) | intracellular | 1.1.1.79, 1.1.1.81, 1.1.1.92 | - | -
ATP:(R)-glycerate 3-phosphotransferase | H(+) + 3-phospho-D-glycerate + ADP <-> D-glycerate + ATP | intracellular | 2.7.1.31 | Sked_15590 or Sked_26280 or MetaCyc_GHD3_1556_MONOMER or MetaCyc_GHD3_2623_MONOMER | -
ATP:(R)-glycerate 2-phosphotransferase | H(+) + 2-phospho-D-glycerate + ADP <-> D-glycerate + ATP | intracellular | 2.7.1.165, 2.7.1.31 | MetaCyc_GHD3_1556_MONOMER or MetaCyc_GHD3_2623_MONOMER | -
3-Phospho-D-glycerate:NAD+ 2-oxidoreductase | H(+) + NADH(2-) + 3-phospho-hydroxypyruvate <-> 3-phospho-D-glycerate + NAD(+) | intracellular | 1.1.1.95 | Sked_22990 or MetaCyc_GHD3_2295_MONOMER | -
2-Phospho-D-glycerate 2,3-phosphomutase | 3-phospho-D-glycerate <-> 2-phospho-D-glycerate | intracellular | 5.4.2.1, 5.4.2.4 | Sked_11490 or Sked_14960 or Sked_31910 or Sked_35690 or MetaCyc_GHD3_3185_MONOMER | -
dihydrolipoylprotein:NAD+ oxidoreductase | H(+) + NADH(2-) + lipoylprotein <-> dihydrolipoylprotein + NAD(+) | intracellular | 1.8.1.4 | Sked_15470 or Sked_25570 or Sked_37510 | -
S-aminomethyldihydrolipoylprotein:(6S)-tetrahydrofolate aminomethyltransferase (ammonia-forming) | NH4(+) + dihydrolipoylprotein + (6R)-5,10-methylenetetrahydrofolate <-> (6S)-5,6,7,8-tetrahydrofolate + S(8)-aminomethyldihydrolipoylprotein | intracellular | 2.1.2.10 | Sked_00490 or Sked_27940 | -
glycine:lipoylprotein oxidoreductase (decarboxylating and acceptor-aminomethylating) | CO(2) + S(8)-aminomethyldihydrolipoylprotein <-> glycine + lipoylprotein | intracellular | 1.4.4.2 | Sked_00470 | -
L-Allothreonine acetaldehyde-lyase | glycine + acetaldehyde <-> L-allothreonine zwitterion | intracellular | 4.1.2.48, 4.1.2.49, 4.1.2.5 | Sked_30040 | -
5,10-Methylenetetrahydrofolate:glycine hydroxymethyltransferase | (6R)-5,10-methylenetetrahydrofolate + H2O + glycine <-> L-serine + (6S)-5,6,7,8-tetrahydrofolate | intracellular | 2.1.2.1 | Sked_27940 or Sked_00490 or MetaCyc_GHD3_2999_MONOMER or MetaCyc_GHD3_2789_MONOMER | -
O-phospho-L-serine phosphohydrolase | H2O + O-phospho-L-serine <-> L-serine + phosphate | intracellular | 3.1.3.2, 3.1.3.26, 3.1.3.3, 3.1.3.8 | Sked_21750 or MetaCyc_GHD3_1941_MONOMER or MetaCyc_GHD3_2171_MONOMER | -
L-serine ammonia-lyase | NH4(+) + pyruvate <-> L-serine | intracellular | 4.2.1.13, 4.3.1.15, 4.3.1.17, 4.3.1.19 | Sked_33270 or Sked_08200 or MetaCyc_GHD3_3321_MONOMER | -
L-serine hydro-lyase [adding 1-C-(indol-3-yl)glycerol 3-phosphate; L-tryptophan and glyceraldehyde-3-phosphate-forming] | H2O + D-glyceraldehyde 3-phosphate + L-tryptophan zwitterion <-> L-serine + (1S,2R)-1-C-(indol-3-yl)glycerol 3-phosphate(2-) | intracellular | 4.2.1.20 | Sked_20730 or Sked_20740 or MetaCyc_GHD3_2069_MONOMER or MetaCyc_GHD3_2070_MONOMER | -
L-Serine:glyoxylate aminotransferase | L-serine + glyoxylate <-> glycine + 3-hydroxypyruvate | intracellular | 2.6.1.45 | Sked_27940 or MetaCyc_GHD3_1870_MONOMER | -
L-threonine acetaldehyde-lyase (glycine-forming) | glycine + acetaldehyde <-> L-threonine zwitterion | intracellular | 4.1.2.48, 4.1.2.5 | Sked_30040 or MetaCyc_GHD3_2999_MONOMER | -
L-threonine ammonia-lyase (2-oxobutanoate-forming) | NH4(+) + 2-oxobutanoate <-> L-threonine zwitterion | intracellular | 4.3.1.19 | Sked_08200 or MetaCyc_GHD3_817_MONOMER | -
O-phospho-L-homoserine phosphate-lyase (adding water;L-threonine-forming) | O-phosphonato-L-homoserine(2-) + H2O <-> L-threonine zwitterion + phosphate | intracellular | 4.2.3.1, 4.2.99.2 | Sked_09880 or MetaCyc_GHD3_985_MONOMER | -
L-threonine:NAD+ oxidoreductase | 2 H(+) + NADH(2-) + L-2-amino-3-oxobutanoate <-> L-threonine zwitterion + NAD(+) | intracellular | 1.1.1.103 | - | -
L-Serine:pyruvate aminotransferase | pyruvate + L-serine <-> L-alanine zwitterion + 3-hydroxypyruvate | intracellular | 2.6.1.51 | MetaCyc_GHD3_1870_MONOMER | -
CDP-diacylglycerol:L-serine 3-phosphatidyltransferase | H(+) + CMP + 3-sn-phosphatidyl-L-serine <-> a CDP-diacylglycerol + L-serine | intracellular | 2.7.8.8 | MetaCyc_GHD3_1829_MONOMER | -
L-serine hydro-lyase (adding homocysteine; L-cystathionine-forming) | H2O + L-cystathionine dizwitterion <-> homocysteine zwitterion + L-serine | intracellular | 4.2.1.22 | MetaCyc_GHD3_602_MONOMER | -
Trimethylaminoacetate:L-homosysteine S-methyltransferase | homocysteine zwitterion + betaine <-> N,N-dimethylglycine zwitterion + L-methionine zwitterion | intracellular | 2.1.1.5 | Sked_00580 or Sked_16010 or Sked_37200 | -
3-Phosphoserine:2-oxoglutarate aminotransferase | 2-oxoglutarate + O-phospho-L-serine <-> 3-phospho-hydroxypyruvate + L-glutamate | intracellular | 2.6.1.52 | Sked_30790 or MetaCyc_GHD3_3073_MONOMER | -
L-cystathionine cysteine-lyase (deaminating; 2-oxobutanoate-forming) | H2O + L-cystathionine dizwitterion <-> NH4(+) + 2-oxobutanoate + L-cysteine zwitterion | intracellular | 4.4.1.1 | MetaCyc_GHD3_602_MONOMER | -
aminoacetone:oxygen oxidoreductase(deaminating) | NH4(+) + hydrogen peroxide + methylglyoxal <-> ammonioacetone + H2O + dioxygen | intracellular | 1.4.3.21, 1.4.3.4 | - | -